One subsystem of ec042 (PaulineGHG/aucomana), a genome-scale metabolic model of an organism or community that the file does not name: 8 reactions and 12 genes.

- 2-oxoglutarate + N-acetyl-L-ornithine <=> N-acetyl-L-glutamate 5-semialdehyde + L-glutamate in the cytosol. acetylornithine/succinyldiaminopimelate aminotransferase, encoded by (EC042_1913) or (EC042_3622).
- N-acetyl-L-glutamate 5-semialdehyde + NADP+ + phosphate <=> H+ + N-acetylglutamyl-phosphate + NADPH in the cytosol. N-acetyl-gamma-glutamyl-phosphate reductase, encoded by EC042_4333.
- N-acetyl-L-glutamate + ATP <=> ADP + N-acetylglutamyl-phosphate in the cytosol. acetylglutamate kinase, encoded by EC042_4334.
- L-glutamate + acetyl-CoA <=> H+ + N-acetyl-L-glutamate + CoA in the cytosol. amino-acid acetyltransferase (N-acetylglutamate synthase), encoded by EC042_3014.
- 2 ATP + hydrogencarbonate + L-glutamine + H2O => L-glutamate + carbamoyl phosphate + 2 ADP + phosphate + 2 H+ in the cytosol. carbamoyl-phosphate synthase, encoded by (EC042_0034) or (EC042_0035).
- L-ornithine + carbamoyl phosphate <=> H+ + L-citrulline + phosphate in the cytosol. putative aspartate/ornithine carbamoyltransferase, encoded by (EC042_4729) or (EC042_3081).
- L-aspartate + ATP + L-citrulline => H+ + L-arginino-succinate + diphosphate + AMP in the cytosol. argininosuccinate synthetase, encoded by EC042_3463.
- L-arginino-succinate <=> fumarate + L-arginine in the cytosol. argininosuccinate lyase, encoded by (EC042_4335) or (EC042_4393).

Subsystem: L-arginine biosynthesis II (acetyl cycle)